A KEGG organism pathway
Organism: Brucella suis bv. 2 PT09172 (Prokaryotes > Bacteria > Alphaproteobacteria > Brucella)
The steps and any description are KEGG's general ones. This genome's genes are matched to them by orthology.

Interactions and regulation (reference wiring, genes placed by orthology):
Key: -> activation, -| inhibition, => induced expression, =| repressed expression, --- binding, -+- dissociation, ..> indirect effect, -/- lost interaction, ... state change.
BSPT2_I1776 [MMAB] -> Cob(II)alamin (binding/association)
Cobamide coenzyme -> BSPT2_I0510 [MUT]

Genes:
BSPT2_I1776: Cob(I)alamin adenosyltransferase PduO [K00798; EC 2.5.1.17]
BSPT2_I0510: Methylmalonyl-CoA mutase [K01847; EC 5.4.99.2]
BSPT2_I0190: 5-methyltetrahydrofolate--homocysteine methyltransferase [K00548; EC 2.1.1.13]

This pathway is Cobalamin transport and metabolism - Brucella suis bv. 2 PT09172.
KEGG pathway bsuv04980
Class: Organismal Systems > Digestive system
